De Novo Triacylglycerol Biosynthesis TG(18:1(11Z)/22:6(4Z,7Z,10Z,13Z,16Z,19Z)/20:4(5Z,8Z,11Z,14Z)) (SMP0022127, PW023002)

Organism: Homo sapiens
Category: Metabolic

Description
A triglyceride (TG, triacylglycerol, TAG, or triacylglyceride) is an ester derived from glycerol and three fatty acids. Triglycerides are the main constituents of body fat in humans and other animals, as well as vegetable fat. They are also present in the blood to enable the bidirectional transference of adipose fat and blood glucose from the liver, and are a major component of human skin oils. (Wikipedia) De novo biosynthesis of triglycerides is also known as the phosphatidic acid pathway, and it is mainly associated with the liver and adipose tissue. All membrane-localized enzymes are coloured dark green in the image. First, dihydroxyacetone phosphate (or glycerone phosphate) from glycolysis is used by the cytosolic enzyme glycerol-3-phosphate dehydrogenase [NAD(+)] to synthesize sn-glycerol 3-phosphate. Second, the mitochondrial outer membrane enzyme glycerol-3-phosphate acyltransferase esterifies an acyl-group to the sn-1 position of sn-glycerol 3-phosphate to form 1-acyl-sn-glycerol 3-phosphate (lysophosphatidic acid or LPA). The next three steps are localized to the endoplasmic reticulum membrane. The enzyme 1-acyl-sn-glycerol-3-phosphate acyltransferase converts LPA into phosphatidic acid (1,2-diacyl-sn-glycerol 3-phosphate) by esterifying an acyl-group to the sn-2 position of the glycerol backbone. Next, magnesium-dependent phosphatidate phosphatase catalyzes the conversion of phosphatidic acid into diacylglycerol. Last, the enzyme diacylglycerol O-acyltransferase synthesizes triacylglycerol from diacylglycerol and a fatty acyl-CoA.

Reactions
1. NADH + Dihydroxyacetone phosphate + Hydrogen Ion => NAD + Glycerol 3-phosphate; enzyme: Glycerol-3-phosphate dehydrogenase [NAD(+)], cytoplasmic (GPD1)
2. Glycerol 3-phosphate + cis-Vaccenoyl-CoA => Coenzyme A + LPA(18:1(11Z)/0:0); enzyme: Glycerol-3-phosphate acyltransferase 1, mitochondrial (GPAM)
3. Docosahexaenoyl-CoA + LPA(18:1(11Z)/0:0) => Coenzyme A + PA(18:1(11Z)/22:6(4Z,7Z,10Z,13Z,16Z,19Z)); enzyme: 1-acyl-sn-glycerol-3-phosphate acyltransferase alpha (AGPAT1)
4. Water + PA(18:1(11Z)/22:6(4Z,7Z,10Z,13Z,16Z,19Z)) => DG(18:1(11Z)/22:6(4Z,7Z,10Z,13Z,16Z,19Z)/0:0) + Phosphate; enzyme: Phosphatidate phosphatase LPIN1 (LPIN1)
5. Arachidonyl-CoA + DG(18:1(11Z)/22:6(4Z,7Z,10Z,13Z,16Z,19Z)/0:0) => Coenzyme A + TG(18:1(11Z)/22:6(4Z,7Z,10Z,13Z,16Z,19Z)/20:4(5Z,8Z,11Z,14Z)); enzyme: Diacylglycerol O-acyltransferase 1 (DGAT1)

Linked pathways
Glycolysis via Dihydroxyacetone phosphate

Proteins
Glycerol-3-phosphate acyltransferase 1, mitochondrial (GPAM, Q9HCL2); Glycerol-3-phosphate dehydrogenase [NAD(+)], cytoplasmic (GPD1, P21695); 1-acyl-sn-glycerol-3-phosphate acyltransferase alpha (AGPAT1, Q99943); Diacylglycerol O-acyltransferase 1 (DGAT1, O75907); Phosphatidate phosphatase LPIN1 (LPIN1, Q14693)

Metabolites
Arachidonyl-CoA; Coenzyme A; DG(18:1(11Z)/22:6(4Z,7Z,10Z,13Z,16Z,19Z)/0:0); Dihydroxyacetone phosphate; Docosahexaenoyl-CoA; Glycerol 3-phosphate; Hydrogen Ion; LPA(18:1(11Z)/0:0); NAD; NADH; PA(18:1(11Z)/22:6(4Z,7Z,10Z,13Z,16Z,19Z)); Phosphate; TG(18:1(11Z)/22:6(4Z,7Z,10Z,13Z,16Z,19Z)/20:4(5Z,8Z,11Z,14Z)); Water; cis-Vaccenoyl-CoA

References
PMID 18238778, PMID 21873652, PMID 16214399, PMID 8944226, PMID 24549054, PMID 7772607, PMID 14702039, PMID 17974005